# Protein export - Dehalococcoides mccartyi 195
KEGG pathway det03060
Organism: Dehalococcoides mccartyi 195 (Prokaryotes > Bacteria > Chloroflexota > Dehalococcoides)
Derived from the reference map by orthology, which does not show that the pathway is active here.
Class: Genetic Information Processing > Folding, sorting and degradation

Genes:
- secY (DET0494): preprotein translocase, SecY subunit [K03076]
- secE (DET0995): preprotein translocase, SecE subunit [K03073]
- secG (DET1549): preprotein translocase, SecG subunit [K03075]
- secD (DET0333): protein-export membrane protein SecD [K03072]
- secF (DET0332): protein-export membrane protein SecF [K03074]
- yajC (DET1384): preprotein translocase, YajC subunit [K03210]
- secA (DET0434): preprotein translocase, SecA subunit [K03070; EC 7.4.2.8]
- DET1600: twin-arginine translocation protein TatB, putative [K03116]
- DET1601: twin-arginine translocation protein, TatA/E family, putative [K03116]
- tatA (DET1602): twin-arginine translocation protein, TatA/E family [K03116]
- tatC (DET1599): Sec-independent protein translocase TatC [K03118]
- lepB (DET1192): signal peptidase I [K03100; EC 3.4.21.89]
- lspA (DET1374): lipoprotein signal peptidase [K03101; EC 3.4.23.36]
